output_orthofinder_from_ec042 (PaulineGHG/aucomana), a genome-scale metabolic model of an organism or community that the file does not name: subsystems with one or two reactions (part 4 of 6)

L-methionine biosynthesis III
- 5-methyltetrahydropteroyl tri-L-glutamate + L-homocysteine -> tetrahydropteroyl tri-L-glutamate + L-methionine in the cytosol. 5-methyltetrahydropteroyltriglutamate- homocysteine methyltransferase, encoded by (UTI89_C4577) or (UTI89_C4393).
- L-homocysteine + a 5-methyltetrahydrofolate -> L-methionine + a tetrahydrofolate in the cytosol. methionine synthase (5-methyltetrahydrofolate-homocysteine methyltransferase), encoded by UTI89_C4577.

L-methionine salvage from L-homocysteine
- L-homocysteine + a 5-methyltetrahydrofolate -> L-methionine + a tetrahydrofolate in the cytosol. methionine synthase (5-methyltetrahydrofolate-homocysteine methyltransferase), encoded by UTI89_C4577.

L-threonine biosynthesis
- L-homoserine + ATP -> H+ + O-phospho-L-homoserine + ADP in the cytosol. homoserine kinase, encoded by UTI89_C0003.
- O-phospho-L-homoserine + H2O -> phosphate + L-threonine in the cytosol. threonine synthase, encoded by UTI89_C0004.

4-hydroxymandelate degradation
- (R)-4-hydroxymandelate -> (S)-4-hydroxymandelate in the cytosol. hydroxymandelate racemase, encoded by UTI89_C4552 and UTI89_C1768.

mono-trans, poly-cis decaprenyl phosphate biosynthesis
- isopentenyl diphosphate <-> prenyl diphosphate in the cytosol. isopentenyl-diphosphate delta-isomerase, encoded by (UTI89_C3274) or (UTI89_C3274).

salicylate biosynthesis I
- chorismate <-> isochorismate in the cytosol. menaquinone-specific isochorismate synthase, encoded by (UTI89_C0595) or (UTI89_C2549).

Kdo transfer to lipid IVA II
- CMP-3-deoxy-β-D-manno-octulosonate + lipid IVA (E. coli) -> α-Kdo-(2→6)-lipid IVA (E. coli) + CMP + H+ in the cytosol. 3-deoxy-D-manno-octulosonic-acid transferase, encoded by UTI89_C4176.

Kdo transfer to lipid IVA I
- CMP-3-deoxy-β-D-manno-octulosonate + lipid IVA (E. coli) -> α-Kdo-(2→6)-lipid IVA (E. coli) + CMP + H+ in the cytosol. 3-deoxy-D-manno-octulosonic-acid transferase, encoded by UTI89_C4176.

Entner-Doudoroff shunt
- D-gluconate 6-phosphate -> H2O + 2-dehydro-3-deoxy-D-gluconate 6-phosphate in the cytosol. phosphogluconate dehydratase, encoded by UTI89_C2054.
- 2-dehydro-3-deoxy-D-gluconate 6-phosphate -> pyruvate + D-glyceraldehyde 3-phosphate in the cytosol. KHG/KDPG aldolase [includes: 4-hydroxy-2-oxoglutarate aldolase; 2 dehydro-3-deoxy-phosphogluconate aldolase], encoded by UTI89_C2053.

D-glucosaminate degradation
- 2-dehydro-3-deoxy-D-gluconate 6-phosphate -> pyruvate + D-glyceraldehyde 3-phosphate in the cytosol. KHG/KDPG aldolase [includes: 4-hydroxy-2-oxoglutarate aldolase; 2 dehydro-3-deoxy-phosphogluconate aldolase], encoded by UTI89_C2053.
- an [HPr protein]-Nπ-phospho-L-histidine [cytosol] + 2-amino-2-deoxy-D-gluconate [extracellular] -> 2-amino-2-deoxy-D-gluconate 6-phosphate [cytosol] + an [HPr]-L-histidine [cytosol]. fructose-specific PTS system EIIBC component, encoded by (UTI89_C3569) or (UTI89_C4844) or (UTI89_C4586) or (UTI89_C3065) or (UTI89_C2719) or (UTI89_C4587) or (UTI89_C2761) or (UTI89_C1228) or (UTI89_C1809) or (UTI89_C2718) or (UTI89_C3077) or (UTI89_C2014) or (UTI89_C3320) or (UTI89_C3562) or (UTI89_C2442) or (UTI89_C1931) or (UTI89_C3571) or (UTI89_C4540) or (UTI89_C4794).

lactose degradation II
- 3'-ketolactose + H2O -> 3-keto-β-D-galactose + D-glucopyranose in the cytosol. evolved beta-galactosidase subunit alpha, encoded by (UTI89_C3516) or (UTI89_C0371).

UDP-N-acetyl-D-galactosamine biosynthesis III
- D-glucopyranose 6-phosphate <-> β-D-fructofuranose 6-phosphate in the cytosol. glucose-6-phosphate isomerase, encoded by UTI89_C4593.
- β-D-fructofuranose 6-phosphate + L-glutamine <-> D-glucosamine 6-phosphate + L-glutamate in the cytosol. glucosamine--fructose-6-phosphate aminotransferase, encoded by UTI89_C4281.

methylglyoxal degradation V
- (S)-lactaldehyde + H2O + NAD+ -> (S)-lactate + NADH + 2 H+ in the cytosol. aldehyde dehydrogenase A, encoded by UTI89_C1637.
- (S)-lactate + 2 an oxidized c-type cytochrome -> pyruvate + 2 a reduced c-type cytochrome + 2 H+ in the cytosol. L-lactate dehydrogenase [cytochrome], encoded by UTI89_C4146 and UTI89_C4909.

L-rhamnose degradation II
- (S)-lactaldehyde + H2O + NAD+ -> (S)-lactate + NADH + 2 H+ in the cytosol. aldehyde dehydrogenase A, encoded by UTI89_C1637.

L-lactaldehyde degradation (aerobic)
- (S)-lactaldehyde + H2O + NAD+ -> (S)-lactate + NADH + 2 H+ in the cytosol. aldehyde dehydrogenase A, encoded by UTI89_C1637.

L-lactaldehyde degradation (anaerobic)
- (S)-propane-1,2-diol + NAD+ <-> (S)-lactaldehyde + NADH + H+ in the cytosol. lactaldehyde reductase (propanediol oxidoreductase), encoded by UTI89_C3170.

(Kdo)2-lipid A biosynthesis I
- a dodecanoyl-[acp] + α-Kdo-(2->4)-α-Kdo-(2->6)-lipid IVA (E. coli) -> α-Kdo-(2->4)-α-Kdo-(2->6)-(lauroyl)-lipid IVA (E. coli) + a soluble [acyl-carrier protein] in the cytosol. lipid A biosynthesis lauroyl acyltransferase, encoded by UTI89_C1178.
- a myristoyl-[acp] + α-Kdo-(2->4)-α-Kdo-(2->6)-(lauroyl)-lipid IVA (E. coli) -> α-D-Kdo-(2→4)-α-D-Kdo-(2→6)-lipid A (E. coli) + a soluble [acyl-carrier protein] in the cytosol. lipid A biosynthesis (KDO)2-(lauroyl)-lipid IVA acyltransferase, encoded by (UTI89_C2059) or (UTI89_C2059).

N-end rule pathway I (prokaryotic)
- an L-leucyl-[tRNALeu] + an N-terminal L-lysyl-[protein] -> a [protein] N-terminal L-leucyl-L-lysine + H+ + a tRNALeu in the cytosol. leucyl/phenylalanyl-tRNA-protein transferase, encoded by UTI89_C0900.
- an L-leucyl-[tRNALeu] + an N-terminal arginyl-[protein] -> a [protein] N-terminal L-leucyl-L-arginine + a tRNALeu + H+ in the cytosol. leucyl/phenylalanyl-tRNA-protein transferase, encoded by UTI89_C0900.

PWY0-1601
- L-lysine + H+ -> cadaverine + CO2 in the cytosol. lysine decarboxylase, inducible, encoded by (UTI89_C4728) or (UTI89_C0201).

desferrioxamine E biosynthesis
- L-lysine + H+ -> cadaverine + CO2 in the cytosol. lysine decarboxylase, inducible, encoded by (UTI89_C4728) or (UTI89_C0201).

bisucaberin biosynthesis
- L-lysine + H+ -> cadaverine + CO2 in the cytosol. lysine decarboxylase, inducible, encoded by (UTI89_C4728) or (UTI89_C0201).

desferrioxamine B biosynthesis
- L-lysine + H+ -> cadaverine + CO2 in the cytosol. lysine decarboxylase, inducible, encoded by (UTI89_C4728) or (UTI89_C0201).

aminopropylcadaverine biosynthesis
- L-lysine + H+ -> cadaverine + CO2 in the cytosol. lysine decarboxylase, inducible, encoded by (UTI89_C4728) or (UTI89_C0201).

lupanine biosynthesis
- L-lysine + H+ -> cadaverine + CO2 in the cytosol. lysine decarboxylase, inducible, encoded by (UTI89_C4728) or (UTI89_C0201).

mupirocin biosynthesis
- malonyl-CoA + a soluble [acyl-carrier protein] -> CoA + a malonyl-[acp] in the cytosol. malonyl CoA-acyl carrier protein transacylase, encoded by UTI89_C1217.

fatty acid biosynthesis (plant mitochondria)
- malonyl-CoA + a soluble [acyl-carrier protein] -> CoA + a malonyl-[acp] in the cytosol. malonyl CoA-acyl carrier protein transacylase, encoded by UTI89_C1217.

fatty acid biosynthesis initiation I
- acetyl-CoA + a [carboxyl-carrier protein dimer]-N6-carboxybiotinyl-L-lysine -> malonyl-CoA + a [biotin carboxyl-carrier-protein dimer]-N6-biotinyl-L-lysine in the cytosol. acetyl-coenzyme A carboxylase carboxyl transferase subunit alpha, encoded by (UTI89_C2604) or (UTI89_C2601) or (UTI89_C0200) or (UTI89_C3689).
- malonyl-CoA + a soluble [acyl-carrier protein] -> CoA + a malonyl-[acp] in the cytosol. malonyl CoA-acyl carrier protein transacylase, encoded by UTI89_C1217.

D-xylose degradation IV
- glyoxylate + acetyl-CoA + H2O -> H+ + (S)-malate + CoA in the cytosol. malate synthase A, encoded by (UTI89_C4573) or (UTI89_C3392).

crotonyl-CoA/ethylmalonyl-CoA/hydroxybutyryl-CoA cycle (engineered)
- glyoxylate + acetyl-CoA + H2O -> H+ + (S)-malate + CoA in the cytosol. malate synthase A, encoded by (UTI89_C4573) or (UTI89_C3392).
- (R)-methylmalonyl-CoA <-> succinyl-CoA in the cytosol. methylmalonyl-CoA mutase, encoded by UTI89_C3303.

L-arabinose degradation IV
- glyoxylate + acetyl-CoA + H2O -> H+ + (S)-malate + CoA in the cytosol. malate synthase A, encoded by (UTI89_C4573) or (UTI89_C3392).

mandelate degradation I
- (R)-mandelate -> (S)-mandelate in the cytosol. putative mandelate racemase / muconate lactonizing enzyme, encoded by UTI89_C4552 and UTI89_C1768.

mannitol cycle
- D-mannitol 1-phosphate + NAD+ <-> H+ + β-D-fructofuranose 6-phosphate + NADH in the cytosol. mannitol-1-phosphate 5-dehydrogenase, encoded by UTI89_C4138.

mannitol degradation I
- D-mannitol 1-phosphate + NAD+ <-> H+ + β-D-fructofuranose 6-phosphate + NADH in the cytosol. mannitol-1-phosphate 5-dehydrogenase, encoded by UTI89_C4138.

beta-1,4-D-mannosyl-N-acetyl-D-glucosamine degradation
- α-D-mannose 1-phosphate <-> D-mannopyranose 6-phosphate in the cytosol. phosphomannomutase, encoded by (UTI89_C3608) or (UTI89_C2321).
- D-mannopyranose 6-phosphate <-> β-D-fructofuranose 6-phosphate in the cytosol. mannose-6-phosphate isomerase, encoded by UTI89_C1801.

D-mannose degradation I
- an [HPr protein]-Nπ-phospho-L-histidine [cytosol] + D-Mannose [extracellular] -> D-mannopyranose 6-phosphate [cytosol] + an [HPr]-L-histidine [cytosol]. fructose-specific PTS system EIIBC component, encoded by (UTI89_C3569) or (UTI89_C4844) or (UTI89_C4586) or (UTI89_C3065) or (UTI89_C2719) or (UTI89_C4587) or (UTI89_C2761) or (UTI89_C1228) or (UTI89_C1809) or (UTI89_C2718) or (UTI89_C3077) or (UTI89_C2014) or (UTI89_C3320) or (UTI89_C3562) or (UTI89_C2442) or (UTI89_C1931) or (UTI89_C3571) or (UTI89_C4540) or (UTI89_C4794).
- D-mannopyranose 6-phosphate <-> β-D-fructofuranose 6-phosphate in the cytosol. mannose-6-phosphate isomerase, encoded by UTI89_C1801.

beta-(1,4)-mannan degradation
- α-D-mannose 1-phosphate <-> D-mannopyranose 6-phosphate in the cytosol. phosphomannomutase, encoded by (UTI89_C3608) or (UTI89_C2321).
- D-mannopyranose 6-phosphate <-> β-D-fructofuranose 6-phosphate in the cytosol. mannose-6-phosphate isomerase, encoded by UTI89_C1801.

1,5-anhydrofructose degradation
- D-mannopyranose 6-phosphate <-> β-D-fructofuranose 6-phosphate in the cytosol. mannose-6-phosphate isomerase, encoded by UTI89_C1801.
- D-glucopyranose 6-phosphate <-> β-D-fructofuranose 6-phosphate in the cytosol. glucose-6-phosphate isomerase, encoded by UTI89_C4593.

mannitol degradation II
- D-mannopyranose 6-phosphate <-> β-D-fructofuranose 6-phosphate in the cytosol. mannose-6-phosphate isomerase, encoded by UTI89_C1801.

PWY3O-1743
- D-mannopyranose 6-phosphate <-> β-D-fructofuranose 6-phosphate in the cytosol. mannose-6-phosphate isomerase, encoded by UTI89_C1801.

mannitol biosynthesis
- D-mannopyranose 6-phosphate <-> β-D-fructofuranose 6-phosphate in the cytosol. mannose-6-phosphate isomerase, encoded by UTI89_C1801.

L-cysteine degradation III
- 2-oxo-3-sulfanylpropanoate + a reduced thioredoxin -> pyruvate + hydrogen sulfide + an oxidized thioredoxin in the cytosol. 3-mercaptopyruvate sulfurtransferase, encoded by UTI89_C2843.

phenylmercury acetate degradation
- Hg2+ + NADPH -> Hg0 + H+ + NADP+ in the cytosol. mercuric ion reductase, encoded by UTI89_C0327.

formate assimilation into 5,10-methylenetetrahydrofolate
- a 5,10-methylenetetrahydrofolate + NADP+ <-> a 5,10-methenyltetrahydrofolate + NADPH in the cytosol. bifunctional protein FolD [includes: methylenetetrahydrofolat dehydrogenase; methenyltetrahydrofolate cyclohydrolase], encoded by UTI89_C0559.
- a 5,10-methenyltetrahydrofolate + H2O <-> an N10-formyltetrahydrofolate + H+ in the cytosol. bifunctional protein FolD [includes: methylenetetrahydrofolat dehydrogenase; methenyltetrahydrofolate cyclohydrolase], encoded by UTI89_C0559.

reductive acetyl coenzyme A pathway I (homoacetogenic bacteria)
- a 5,10-methylenetetrahydrofolate + NADP+ <-> a 5,10-methenyltetrahydrofolate + NADPH in the cytosol. bifunctional protein FolD [includes: methylenetetrahydrofolat dehydrogenase; methenyltetrahydrofolate cyclohydrolase], encoded by UTI89_C0559.
- a 5,10-methenyltetrahydrofolate + H2O <-> an N10-formyltetrahydrofolate + H+ in the cytosol. bifunctional protein FolD [includes: methylenetetrahydrofolat dehydrogenase; methenyltetrahydrofolate cyclohydrolase], encoded by UTI89_C0559.

L-histidine degradation III
- a 5,10-methenyltetrahydrofolate + H2O <-> an N10-formyltetrahydrofolate + H+ in the cytosol. bifunctional protein FolD [includes: methylenetetrahydrofolat dehydrogenase; methenyltetrahydrofolate cyclohydrolase], encoded by UTI89_C0559.

L-glutamate degradation VI (to pyruvate)
- (2S, 3S)-3-methylaspartate <-> L-glutamate in the cytosol. methylaspartate mutase E chain, encoded by UTI89_C4577.

conversion of succinate to propanoate
- (R)-methylmalonyl-CoA <-> succinyl-CoA in the cytosol. methylmalonyl-CoA mutase, encoded by UTI89_C3303.

propanoyl CoA degradation I
- (R)-methylmalonyl-CoA <-> succinyl-CoA in the cytosol. methylmalonyl-CoA mutase, encoded by UTI89_C3303.

S-methyl-5'-thioadenosine degradation IV
- S-methyl-5'-thioadenosine + H2O -> 5-(methylsulfanyl)-D-ribose + adenine in the cytosol. MTA/SAH nucleosidase (5'-methylthioadenosine nucleosidase), encoded by UTI89_C0175.

S-methyl-5'-thioadenosine degradation I
- S-methyl-5'-thioadenosine + H2O -> 5-(methylsulfanyl)-D-ribose + adenine in the cytosol. MTA/SAH nucleosidase (5'-methylthioadenosine nucleosidase), encoded by UTI89_C0175.

catechol degradation to beta-ketoadipate
- cis,cis-muconate + H+ -> (+)-muconolactone in the cytosol. putative mandelate racemase / muconate lactonizing enzyme, encoded by UTI89_C4552 and UTI89_C1768.

myo-inositol biosynthesis
- H2O + 1D-myo-inositol 3-monophosphate -> myo-inositol + phosphate in the cytosol. inositol-1-monophosphatase, encoded by UTI89_C2855.

N-acetylglucosamine degradation II
- N-Acetyl-D-glucosamine + ATP -> N-acetyl-D-glucosamine 6-phosphate + H+ + ADP in the cytosol. N-acetyl-D-glucosamine kinase, encoded by UTI89_C1247.

peptidoglycan biosynthesis I (meso-diaminopimelate containing)
- UDP-N-acetyl-α-D-muramoyl-L-alanyl-γ-D-glutamyl-meso-2,6-diaminopimeloyl-D-alanyl-D-alanine + di-trans,octa-cis-undecaprenyl phosphate -> undecaprenyldiphospho-N-acetylmuramoyl-L-alanyl-γ-D-glutamyl-meso-2,6-diaminopimeloyl-D-alanyl-D-alanine + UMP in the cytosol. UDP-N-acetylmuramoyl-L-alanyl-D-glutamyl-meso-2,6-diaminopimelyl-D-alanyl-D-alanine:undecaprenyl-phosphate transferase, encoded by UTI89_C0096.
- undecaprenyldiphospho-N-acetylmuramoyl-L-alanyl-γ-D-glutamyl-meso-2,6-diaminopimeloyl-D-alanyl-D-alanine + UDP-N-acetyl-α-D-glucosamine <-> H+ + ditrans,octacis-undecaprenyldiphospho-[(N-acetyl-β-D-glucosaminyl)-(1,4)-]-N-acetyl-α-D-muramoyl-L-alanyl-γ-D-glutamyl-meso-2,6-diaminopimeloyl-D-alanyl-D-alanine + UDP in the cytosol. UDP-N-acetyl-D-glucosamine:N-acetylmuramoyl-L-alanyl-D-glutamyl-meso-2,6-diaminopimelyl-D-alanyl-D-alanine-diphosphoundecaprenol 4-β-N-acetylglucosaminlytransferase, encoded by UTI89_C0099.

NAD phosphorylation and transhydrogenation
- NAD+ + ATP -> H+ + NADP+ + ADP in the cytosol. probable inorganic polyphosphate/ATP NAD kinase, encoded by UTI89_C2949.
- NADPH [cytosol] + NAD+ [cytosol] + H+ [cytosol] <-> NADP+ [cytosol] + NADH [cytosol] + H+ [extracellular]. NAD(P) transhydrogenase, encoded by (UTI89_C1790) or (UTI89_C1791).

mitochondrial NADPH production (yeast)
- NAD+ + ATP -> H+ + NADP+ + ADP in the cytosol. probable inorganic polyphosphate/ATP NAD kinase, encoded by UTI89_C2949.
- a ubiquinone + NADH + H+ -> an ubiquinol + NAD+ in the cytosol. NADH-quinone oxidoreductase, encoded by (UTI89_C2568) or (UTI89_C2564) or (UTI89_C2565) or (UTI89_C2558) or (UTI89_C2567) or (UTI89_C2561) or (UTI89_C2560) or (UTI89_C2566) or (UTI89_C2562) or (UTI89_C2557) or (UTI89_C2563) or (UTI89_C2556) or (UTI89_C2559).

NAD phosphorylation and dephosphorylation
- NAD+ + ATP -> H+ + NADP+ + ADP in the cytosol. probable inorganic polyphosphate/ATP NAD kinase, encoded by UTI89_C2949.
- NADPH [cytosol] + NAD+ [cytosol] + H+ [cytosol] <-> NADP+ [cytosol] + NADH [cytosol] + H+ [extracellular]. NAD(P) transhydrogenase, encoded by (UTI89_C1790) or (UTI89_C1791).

PWY-8148
- NAD+ + ATP -> H+ + NADP+ + ADP in the cytosol. probable inorganic polyphosphate/ATP NAD kinase, encoded by UTI89_C2949.

aerobic respiration I (cytochrome c)
- 5 H+ [cytosol] + a ubiquinone [cytosol] + NADH [cytosol] <-> 4 H+ [extracellular] + NAD+ [cytosol] + an ubiquinol [cytosol]. NADH dehydrogenase, encoded by (UTI89_C2568) or (UTI89_C2564) or (UTI89_C2565) or (UTI89_C1237) or (UTI89_C2558) or (UTI89_C2567) or (UTI89_C2561) or (UTI89_C2560) or (UTI89_C2566) or (UTI89_C2562) or (UTI89_C2557) or (UTI89_C2563) or (UTI89_C2556) or (UTI89_C2559).
- a ubiquinone + succinate -> an ubiquinol + fumarate in the cytosol. fumarate reductase, encoded by (UTI89_C0719) or (UTI89_C0717) or (UTI89_C4754) or (UTI89_C4753) or (UTI89_C0720).

Fe(II) oxidation
- 5 H+ [cytosol] + a ubiquinone [cytosol] + NADH [cytosol] <-> 4 H+ [extracellular] + NAD+ [cytosol] + an ubiquinol [cytosol]. NADH dehydrogenase, encoded by (UTI89_C2568) or (UTI89_C2564) or (UTI89_C2565) or (UTI89_C1237) or (UTI89_C2558) or (UTI89_C2567) or (UTI89_C2561) or (UTI89_C2560) or (UTI89_C2566) or (UTI89_C2562) or (UTI89_C2557) or (UTI89_C2563) or (UTI89_C2556) or (UTI89_C2559).

NADH to cytochrome bd oxidase electron transfer I
- 5 H+ [cytosol] + a ubiquinone [cytosol] + NADH [cytosol] <-> 4 H+ [extracellular] + NAD+ [cytosol] + an ubiquinol [cytosol]. NADH dehydrogenase, encoded by (UTI89_C2568) or (UTI89_C2564) or (UTI89_C2565) or (UTI89_C1237) or (UTI89_C2558) or (UTI89_C2567) or (UTI89_C2561) or (UTI89_C2560) or (UTI89_C2566) or (UTI89_C2562) or (UTI89_C2557) or (UTI89_C2563) or (UTI89_C2556) or (UTI89_C2559).
- 2 an ubiquinol [cytosol] + dioxygen [cytosol] + 4 H+ [cytosol] -> 2 a ubiquinone [cytosol] + 4 H+ [extracellular] + 2 H2O [cytosol]. cytochrome d ubiquinol oxidase, encoded by (UTI89_C0727) or (UTI89_C1046) or (UTI89_C0729) or (UTI89_C1047).

NADH to cytochrome bo oxidase electron transfer I
- 5 H+ [cytosol] + a ubiquinone [cytosol] + NADH [cytosol] <-> 4 H+ [extracellular] + NAD+ [cytosol] + an ubiquinol [cytosol]. NADH dehydrogenase, encoded by (UTI89_C2568) or (UTI89_C2564) or (UTI89_C2565) or (UTI89_C1237) or (UTI89_C2558) or (UTI89_C2567) or (UTI89_C2561) or (UTI89_C2560) or (UTI89_C2566) or (UTI89_C2562) or (UTI89_C2557) or (UTI89_C2563) or (UTI89_C2556) or (UTI89_C2559).
- dioxygen [cytosol] + 5 H+ [cytosol] + 2 an ubiquinol [cytosol] -> 2 H2O [cytosol] + 2 a ubiquinone [cytosol] + 5 H+ [extracellular]. cytochrome o ubiquinol oxidase, encoded by (UTI89_C0455) or (UTI89_C0454) or (UTI89_C0456).

menaquinol-4 biosynthesis II
- NADH + menadione + H+ -> NAD+ + menadiol in the cytosol. NADH dehydrogenase (quinone), encoded by (UTI89_C2568) or (UTI89_C2564) or (UTI89_C2565) or (UTI89_C2558) or (UTI89_C2567) or (UTI89_C2561) or (UTI89_C2560) or (UTI89_C2566) or (UTI89_C2562) or (UTI89_C2557) or (UTI89_C2563) or (UTI89_C2556) or (UTI89_C2559).

NAD salvage pathway III (to nicotinamide riboside)
- NAD+ + H2O -> AMP + β-nicotinamide D-ribonucleotide + 2 H+ in the cytosol. NADH pyrophosphatase, encoded by UTI89_C3823.
- β-nicotinamide D-ribonucleotide + H2O -> 1-(β-D ribofuranosyl)nicotinamide + phosphate in the cytosol. 5'-nucleotidase, encoded by (UTI89_C5083) or (UTI89_C0508) or (UTI89_C4528 and UTI89_C4530 and UTI89_C4527) or (UTI89_C2573) or (UTI89_C3115).

N-acetylneuraminate and N-acetylmannosamine degradation I
- N-Acetyl-D-mannosamine + ATP -> H+ + N-acetyl-D-mannosamine 6-phosphate + ADP in the cytosol. putative N-acetylmannosamine kinase, encoded by UTI89_C3652.
- N-acetyl-D-mannosamine 6-phosphate <-> N-acetyl-D-glucosamine 6-phosphate in the cytosol. N-acetyl-D-mannosamine-6-phosphate epimerase, encoded by UTI89_C3653.

CMP-N-acetylneuraminate biosynthesis I (eukaryotes)
- N-Acetyl-D-mannosamine + ATP -> H+ + N-acetyl-D-mannosamine 6-phosphate + ADP in the cytosol. putative N-acetylmannosamine kinase, encoded by UTI89_C3652.

aldoxime degradation
- nicotinamide + H2O -> ammonium + nicotinate in the cytosol. pyrazinamidase/nicotinamidase, encoded by UTI89_C1964.

nitrate reduction IV (dissimilatory)
- nitrate + 2 a reduced [NapC protein] + 2 H+ -> H2O + 2 an oxidized [NapC protein] + nitrite in the extracellular. periplasmic nitrate reductase, encoded by (UTI89_C1060) or (UTI89_C1685) or (UTI89_C1683) or (UTI89_C1421) or (UTI89_C1686) or (UTI89_C2480) or (UTI89_C2077) or (UTI89_C2484) or (UTI89_C4661) or (UTI89_C1684).

nitrate reduction V (assimilatory)
- H+ + nitrate + NADPH -> nitrite + NADP+ + H2O in the cytosol. periplasmic nitrate reductase, encoded by (UTI89_C1683) or (UTI89_C1685) or (UTI89_C1421) or (UTI89_C1686) or (UTI89_C2484) or (UTI89_C1684).
- nitrite + 3 NAD(P)H + 5 H+ -> ammonium + 3 NAD(P)+ + 2 H2O in the cytosol. nitrite reductase, encoded by (UTI89_C3869) or (UTI89_C3870).

L-ornithine degradation II (Stickland reaction)
- L-ornithine + carbamoyl phosphate <-> H+ + L-citrulline + phosphate in the cytosol. ornithine carbamoyltransferase subunit I, encoded by (UTI89_C4855 and UTI89_C4860) or (UTI89_C3255).

PWY-8187
- L-ornithine + carbamoyl phosphate <-> H+ + L-citrulline + phosphate in the cytosol. ornithine carbamoyltransferase subunit I, encoded by (UTI89_C4855 and UTI89_C4860) or (UTI89_C3255).
- (S)-1-pyrroline-5-carboxylate + NAD(P)H + 2 H+ -> L-proline + NAD(P)+ in the cytosol. pyrroline-5-carboxylate reductase, encoded by UTI89_C0405.

L-citrulline degradation
- carbamate + ATP <-> carbamoyl phosphate + ADP in the cytosol. carbamate kinase, encoded by (UTI89_C0037) or (UTI89_C0549) or (UTI89_C3259) or (UTI89_C0036).
- L-ornithine + carbamoyl phosphate <-> H+ + L-citrulline + phosphate in the cytosol. ornithine carbamoyltransferase subunit I, encoded by (UTI89_C4855 and UTI89_C4860) or (UTI89_C3255).

putrescine biosynthesis III
- H+ + L-ornithine -> CO2 + putrescine in the cytosol. ornithine decarboxylase, constitutive, encoded by UTI89_C3356.

superpathway of ornithine degradation
- H+ + L-ornithine -> CO2 + putrescine in the cytosol. ornithine decarboxylase, constitutive, encoded by UTI89_C3356.

methylgallate degradation
- oxaloacetate + H+ -> pyruvate + CO2 in the cytosol. NADP-dependent malic enzyme, encoded by (UTI89_C2787) or (UTI89_C1697).

syringate degradation
- oxaloacetate + H+ -> pyruvate + CO2 in the cytosol. NADP-dependent malic enzyme, encoded by (UTI89_C2787) or (UTI89_C1697).

protocatechuate degradation I (meta-cleavage pathway)
- oxaloacetate + H+ -> pyruvate + CO2 in the cytosol. NADP-dependent malic enzyme, encoded by (UTI89_C2787) or (UTI89_C1697).

chloramphenicol biosynthesis
- chorismate + L-glutamine <-> 4-amino-4-deoxychorismate + L-glutamate in the cytosol. para-aminobenzoate synthase glutamine amidotransferase component I, encoded by (UTI89_C2008) or (UTI89_C3863).

phosphopantothenate biosynthesis II
- (R)-pantothenate + ATP -> H+ + (R)-4'-phosphopantothenate + ADP in the cytosol. pantothenate kinase, encoded by UTI89_C3802.

superpathway of coenzyme A biosynthesis III (mammals)
- (R)-pantothenate + ATP -> H+ + (R)-4'-phosphopantothenate + ADP in the cytosol. pantothenate kinase, encoded by UTI89_C3802.

Methanobacterium thermoautotrophicum biosynthetic metabolism
- phosphoenolpyruvate + hydrogencarbonate -> phosphate + oxaloacetate in the cytosol. phosphoenolpyruvate carboxylase, encoded by UTI89_C4547.

CO2 fixation into oxaloacetate (anaplerotic)
- phosphoenolpyruvate + hydrogencarbonate -> phosphate + oxaloacetate in the cytosol. phosphoenolpyruvate carboxylase, encoded by UTI89_C4547.
- hydrogencarbonate + H+ <-> CO2 + H2O in the cytosol. carbonic anhydrase 2, encoded by UTI89_C0139.

D-sorbitol biosynthesis I
- D-glucopyranose 6-phosphate <-> β-D-fructofuranose 6-phosphate in the cytosol. glucose-6-phosphate isomerase, encoded by UTI89_C4593.

sucrose biosynthesis III
- D-glucopyranose 6-phosphate <-> β-D-fructofuranose 6-phosphate in the cytosol. glucose-6-phosphate isomerase, encoded by UTI89_C4593.

sucrose degradation IV (sucrose phosphorylase)
- α-D-glucopyranose 1-phosphate <-> D-glucopyranose 6-phosphate in the cytosol. phosphoglucomutase, encoded by UTI89_C0693.
- D-glucopyranose 6-phosphate <-> β-D-fructofuranose 6-phosphate in the cytosol. glucose-6-phosphate isomerase, encoded by UTI89_C4593.

chitin biosynthesis
- α-D-glucopyranose 1-phosphate <-> D-glucopyranose 6-phosphate in the cytosol. phosphoglucomutase, encoded by UTI89_C0693.
- D-glucopyranose 6-phosphate <-> β-D-fructofuranose 6-phosphate in the cytosol. glucose-6-phosphate isomerase, encoded by UTI89_C4593.

L-cysteine biosynthesis IX (Trichomonas vaginalis)
- 3-phospho-D-glycerate + NAD+ <-> H+ + 3-phosphooxypyruvate + NADH in the cytosol. D-3-phosphoglycerate dehydrogenase, encoded by UTI89_C3299.
- O-phospho-L-serine + 2-oxoglutarate <-> L-glutamate + 3-phosphooxypyruvate in the cytosol. phosphoserine aminotransferase, encoded by UTI89_C0978.

cardiolipin biosynthesis II
- a CDP-diacylglycerol + sn-glycerol 3-phosphate -> CMP + 1-(3-sn-phosphatidyl)-sn-glycerol 3-phosphate + H+ in the cytosol. CDP-diacylglycerol--glycerol-3-phosphate 3-phosphatidyltransferase, encoded by UTI89_C2113.
- 1-(3-sn-phosphatidyl)-sn-glycerol 3-phosphate + H2O -> an L-1-phosphatidyl-sn-glycerol + phosphate in the cytosol. phosphatidylglycerophosphatase B, encoded by (UTI89_C1549) or (UTI89_C0441).

phosphatidylglycerol biosynthesis II (non-plastidic)
- a CDP-diacylglycerol + sn-glycerol 3-phosphate -> CMP + 1-(3-sn-phosphatidyl)-sn-glycerol 3-phosphate + H+ in the cytosol. CDP-diacylglycerol--glycerol-3-phosphate 3-phosphatidyltransferase, encoded by UTI89_C2113.
- 1-(3-sn-phosphatidyl)-sn-glycerol 3-phosphate + H2O -> an L-1-phosphatidyl-sn-glycerol + phosphate in the cytosol. phosphatidylglycerophosphatase B, encoded by (UTI89_C1549) or (UTI89_C0441).

phosphatidylglycerol biosynthesis I (plastidic)
- a CDP-diacylglycerol + sn-glycerol 3-phosphate -> CMP + 1-(3-sn-phosphatidyl)-sn-glycerol 3-phosphate + H+ in the cytosol. CDP-diacylglycerol--glycerol-3-phosphate 3-phosphatidyltransferase, encoded by UTI89_C2113.
- 1-(3-sn-phosphatidyl)-sn-glycerol 3-phosphate + H2O -> an L-1-phosphatidyl-sn-glycerol + phosphate in the cytosol. phosphatidylglycerophosphatase B, encoded by (UTI89_C1549) or (UTI89_C0441).

cardiolipin biosynthesis III
- a CDP-diacylglycerol + sn-glycerol 3-phosphate -> CMP + 1-(3-sn-phosphatidyl)-sn-glycerol 3-phosphate + H+ in the cytosol. CDP-diacylglycerol--glycerol-3-phosphate 3-phosphatidyltransferase, encoded by UTI89_C2113.
- 1-(3-sn-phosphatidyl)-sn-glycerol 3-phosphate + H2O -> an L-1-phosphatidyl-sn-glycerol + phosphate in the cytosol. phosphatidylglycerophosphatase B, encoded by (UTI89_C1549) or (UTI89_C0441).

cardiolipin biosynthesis I
- a CDP-diacylglycerol + sn-glycerol 3-phosphate -> CMP + 1-(3-sn-phosphatidyl)-sn-glycerol 3-phosphate + H+ in the cytosol. CDP-diacylglycerol--glycerol-3-phosphate 3-phosphatidyltransferase, encoded by UTI89_C2113.
- 1-(3-sn-phosphatidyl)-sn-glycerol 3-phosphate + H2O -> an L-1-phosphatidyl-sn-glycerol + phosphate in the cytosol. phosphatidylglycerophosphatase B, encoded by (UTI89_C1549) or (UTI89_C0441).

sulfoacetaldehyde degradation I
- phosphate + acetyl-CoA <-> acetyl phosphate + CoA in the cytosol. phosphate acetyltransferase, encoded by UTI89_C2581.

sulfolactate degradation II
- phosphate + acetyl-CoA <-> acetyl phosphate + CoA in the cytosol. phosphate acetyltransferase, encoded by UTI89_C2581.

phosphatidylethanolamine biosynthesis I
- a CDP-diacylglycerol + L-serine -> CMP + a 3-sn-phosphatidyl-L-serine + H+ in the cytosol. CDP-diacylglycerol-serine O-phosphatidyltransferase, encoded by UTI89_C2908.
- a 3-sn-phosphatidyl-L-serine + H+ -> an L-1-phosphatidylethanolamine + CO2 in the cytosol. phosphatidylserine decarboxylase proenzyme, encoded by UTI89_C4760.

superpathway of phospholipid biosynthesis II (plants)
- a CDP-diacylglycerol + L-serine -> CMP + a 3-sn-phosphatidyl-L-serine + H+ in the cytosol. CDP-diacylglycerol-serine O-phosphatidyltransferase, encoded by UTI89_C2908.

streptomycin biosynthesis
- α-D-glucopyranose 1-phosphate <-> D-glucopyranose 6-phosphate in the cytosol. phosphoglucomutase, encoded by UTI89_C0693.

starch degradation V
- α-D-glucopyranose 1-phosphate <-> D-glucopyranose 6-phosphate in the cytosol. phosphoglucomutase, encoded by UTI89_C0693.
- a maltodextrin + D-glucopyranose <-> a maltodextrin + maltose in the cytosol. 4-α-glucosyltransferase, encoded by UTI89_C3917.

CDP-6-deoxy-D-gulose biosynthesis
- α-D-glucopyranose 1-phosphate <-> D-glucopyranose 6-phosphate in the cytosol. phosphoglucomutase, encoded by UTI89_C0693.

starch degradation III
- α-D-glucopyranose 1-phosphate <-> D-glucopyranose 6-phosphate in the cytosol. phosphoglucomutase, encoded by UTI89_C0693.

L-phenylalanine biosynthesis III (cytosolic, plants)
- H+ + prephenate <-> 3-phenyl-2-oxopropanoate + H2O + CO2 in the cytosol. P-protein [includes: chorismate mutase; prephenate dehydratase], encoded by UTI89_C2932.
- L-tyrosine + 3-phenyl-2-oxopropanoate <-> 3-(4-hydroxyphenyl)pyruvate + L-phenylalanine in the cytosol. aromatic-amino-acid aminotransferase, encoded by UTI89_C4629.

3-dimethylallyl-4-hydroxybenzoate biosynthesis
- prephenate + NAD+ -> 3-(4-hydroxyphenyl)pyruvate + CO2 + NADH in the cytosol. T-protein [includes: chorismate mutase; prephenate dehydrogenase], encoded by UTI89_C2933.

beta-alanine biosynthesis II
- CoA + propanoate + ATP -> propanoyl-CoA + diphosphate + AMP in the cytosol. propionate--coA ligase, encoded by UTI89_C0366.

(S)-propane-1,2-diol degradation
- propanoate + ATP <-> propanoyl phosphate + ADP in the cytosol. Acetate kinase, encoded by (UTI89_C3550) or (UTI89_C2579).

PRPP biosynthesis
- ATP + D-ribose 5-phosphate <-> H+ + AMP + 5-phospho-α-D-ribose 1-diphosphate in the cytosol. ribose-phosphate pyrophosphokinase, encoded by UTI89_C1401.

4-amino-2-methyl-5-diphosphomethylpyrimidine biosynthesis
- 4-amino-2-methyl-5-(phosphooxymethyl)pyrimidine + ATP -> 4-amino-2-methyl-5-(diphosphooxymethyl)pyrimidine + ADP in the cytosol. phosphomethylpyrimidine kinase, encoded by UTI89_C2377.

hydroxymethylpyrimidine salvage
- 4-amino-2-methyl-5-(phosphooxymethyl)pyrimidine + ATP -> 4-amino-2-methyl-5-(diphosphooxymethyl)pyrimidine + ADP in the cytosol. phosphomethylpyrimidine kinase, encoded by UTI89_C2377.

L-arginine degradation VI (arginase 2 pathway)
- (S)-1-pyrroline-5-carboxylate + NAD(P)H + 2 H+ -> L-proline + NAD(P)+ in the cytosol. pyrroline-5-carboxylate reductase, encoded by UTI89_C0405.

L-proline biosynthesis III
- (S)-1-pyrroline-5-carboxylate + NAD(P)H + 2 H+ -> L-proline + NAD(P)+ in the cytosol. pyrroline-5-carboxylate reductase, encoded by UTI89_C0405.

pyruvate fermentation to acetate V
- pyruvate + CoA + NAD+ -> acetyl-CoA + CO2 + NADH in the cytosol. dihydrolipoamide acetyltransferase component (E2) of pyruvate dehydrogenase, encoded by UTI89_C0128.
- succinate + CoA + ATP <-> succinyl-CoA + ADP + phosphate in the cytosol. succinyl-CoA synthetase beta chain, encoded by UTI89_C0723.

superpathway of glycolysis, pyruvate dehydrogenase, TCA, and glyoxylate bypass
- pyruvate + CoA + NAD+ -> acetyl-CoA + CO2 + NADH in the cytosol. dihydrolipoamide acetyltransferase component (E2) of pyruvate dehydrogenase, encoded by UTI89_C0128.

reductive monocarboxylic acid cycle
- formate + acetyl-CoA <-> pyruvate + CoA in the cytosol. formate acetyltransferase 2, encoded by (UTI89_C0826) or (UTI89_C0974) or (UTI89_C4542 and UTI89_C4964).

queuosine biosynthesis II (queuine salvage)
- queuine + a guanine34 in tRNA -> a queuosine34 in tRNA + guanine in the cytosol. queuine tRNA-ribosyltransferase, encoded by UTI89_C0428.

L-glutamate degradation XI (reductive Stickland reaction)
- butanoyl-CoA + acetate <-> butanoate + acetyl-CoA in the cytosol. acetate CoA-transferase, encoded by (UTI89_C2504) or (UTI89_C2503).

succinate fermentation to butanoate
- butanoyl-CoA + acetate <-> butanoate + acetyl-CoA in the cytosol. acetate CoA-transferase, encoded by (UTI89_C2504) or (UTI89_C2503).

L-sorbose degradation
- NAD(P)H + keto-L-sorbose 1-phosphate + H+ <-> NAD(P)+ + D-sorbitol 6-phosphate in the cytosol. putative L-sorbose 1-phosphate reductase, encoded by UTI89_C4583.
- D-sorbitol 6-phosphate + NAD+ <-> keto-D-fructose 6-phosphate + NADH + H+ in the cytosol. sorbitol-6-phosphate 2-dehydrogenase, encoded by (UTI89_C3067) or (UTI89_C4588).